A KEGG organism pathway
Organism: Bdellovibrio sp. KM01 (Prokaryotes > Bacteria > Bdellovibrionota > Bdellovibrio) (part 5 of 5)
The steps and any description are KEGG's general ones. This genome's genes are matched to them by orthology.

Further reactions
  UDP-glucose <=> D-Glucose 1-phosphate. UDP-glucose + H2O <=> UMP + D-Glucose 1-phosphate (R00287, EC 3.6.1.9). Catalysed by nucleoside triphosphate diphosphatase: mazG.
  Sucrose <=> D-Glucose + D-Fructose. Sucrose + H2O <=> D-Fructose + D-Glucose (R00801, EC 3.2.1.20). Catalysed by alpha-glucosidase: HW988_04205.
  UDP-glucose <=> alpha,alpha'-Trehalose 6-phosphate. UDP-glucose + alpha-D-Glucose 6-phosphate <=> UDP + alpha,alpha'-Trehalose 6-phosphate (R02737, EC 2.4.1.15). Catalysed by trehalose 6-phosphate synthase/phosphatase: HW988_10450.
  alpha,alpha'-Trehalose 6-phosphate <=> alpha,alpha-Trehalose. alpha,alpha'-Trehalose 6-phosphate + H2O <=> alpha,alpha-Trehalose + Orthophosphate (R02778, EC 3.1.3.12). Catalysed by trehalose 6-phosphate synthase/phosphatase: HW988_10450.
  D-Glucuronolactone <=> D-Glucarate. D-Glucuronolactone + NAD+ + 2 H2O <=> D-Glucarate + NADH + H+ (R02957, EC 1.2.1.3). Catalysed by aldehyde dehydrogenase (NAD+): HW988_11275.
  Indole-3-acetaldehyde <=> Indole-3-acetate. Indole-3-acetaldehyde + NAD+ + H2O <=> Indole-3-acetate + NADH + H+ (R02678, EC 1.2.1.3). Catalysed by aldehyde dehydrogenase (NAD+): HW988_11275.
  3-Hydroxyanthranilate <=> Cinnavalininate. 2 3-Hydroxyanthranilate + 4 Oxygen <=> Cinnavalininate + 2 Superoxide + 2 Hydrogen peroxide + 2 H+ (R02670, EC 1.11.1.21). Catalysed by catalase-peroxidase: katG.
  Nicotinate D-ribonucleotide <=> Deamino-NAD+. Deamino-NAD+ + H2O <=> AMP + Nicotinate D-ribonucleotide (R03004, EC 3.6.1.9). Catalysed by nucleoside triphosphate diphosphatase: mazG.
  Nicotinate D-ribonucleoside <=> Nicotinate. Nicotinate D-ribonucleoside + Orthophosphate <=> Nicotinate + alpha-D-Ribose 1-phosphate + H+ (R02295, EC 2.4.2.1). Catalysed by purine-nucleoside phosphorylase: HW988_18775.
  NAD+ <=> NADP+. ATP + NAD+ <=> ADP + NADP+ (R00104, EC 2.7.1.23). Catalysed by NAD+ kinase: HW988_03375.
  NAD+ <=> Nicotinamide. NAD+ + Histone N6-acetyl-L-lysine + H2O <=> Nicotinamide + Histone-L-lysine + O-Acetyl-ADP-ribose + H+ (R10633, EC 2.3.1.286). Catalysed by NAD-dependent protein deacetylase/lipoamidase: cobB (HW988_05385).
  NAD+ <=> Nicotinamide. NAD+ + Protein N6-acetyl-L-lysine + H2O <=> Nicotinamide + Protein lysine + O-Acetyl-ADP-ribose + H+ (R10634, EC 2.3.1.286). Catalysed by NAD-dependent protein deacetylase/lipoamidase: cobB.
  dGDP <=> dGTP. dGTP + Pyruvate <=> dGDP + Phosphoenolpyruvate (R01858, EC 2.7.1.40). Catalysed by pyruvate kinase: pyk.
  dGDP <=> dGMP. ATP + dGMP <=> ADP + dGDP (R02090, EC 2.7.4.8). Catalysed by guanylate kinase: gmk.
  dCDP <=> dCMP. ATP + dCMP <=> ADP + dCDP (R01665, EC 2.7.4.25). Catalysed by CMP/dCMP kinase: cmk.
  4-Methyl-2-oxopentanoate <=> L-Leucine. L-Leucine + H2O + NAD+ <=> 4-Methyl-2-oxopentanoate + Ammonia + NADH + H+ (R01088, EC 1.4.1.9). Catalysed by leucine dehydrogenase: HW988_09490.
  Links Enzyme N6-(lipoyl)lysine + 4-Methyl-2-oxopentanoate and [Dihydrolipoyllysine-residue (2-methylpropanoyl)transferase] S-(3-methylbutanoyl)dihydrolipoyllysine. 4-Methyl-2-oxopentanoate + Enzyme N6-(lipoyl)lysine <=> [Dihydrolipoyllysine-residue (2-methylpropanoyl)transferase] S-(3-methylbutanoyl)dihydrolipoyllysine + CO2 (R01702, EC 1.2.4.4). Catalysed by 2-oxoisovalerate dehydrogenase E1 component subunit alpha: HW988_14430; 2-oxoisovalerate dehydrogenase E1 component subunit beta: HW988_14425.
  L-Alanine <=> L-Aspartate. L-Aspartate <=> L-Alanine + CO2 (R00397, EC 4.1.1.12). Catalysed by aspartate 4-decarboxylase: HW988_14815.
  L-Alanine <=> D-Alanine (R00401, EC 5.1.1.1). Catalysed by alanine racemase: alr (HW988_03505).
  Pyridoxal phosphate <=> Pyridoxamine phosphate. Pyridoxamine phosphate + H2O + Oxygen <=> Pyridoxal phosphate + Ammonia + Hydrogen peroxide (R00277, EC 1.4.3.5). Catalysed by pyridoxamine 5'-phosphate oxidase: pdxH.
  O-Phospho-L-serine <=> L-Cysteine. O-Phospho-L-serine + Hydrogen sulfide <=> L-Cysteine + Orthophosphate (R07274, EC 2.5.1.47). Catalysed by cysteine synthase: cysK.
  Thymine <=> Thymidine. Thymidine + Orthophosphate <=> Thymine + 2-Deoxy-D-ribose 1-phosphate (R01570, EC 2.4.2.2). Catalysed by pyrimidine-nucleoside phosphorylase: HW988_18770.
  Thymidine <=> dTMP. ATP + Thymidine <=> ADP + dTMP (R01567, EC 2.7.1.21). Catalysed by thymidine kinase: HW988_16845.
  dTTP <=> dTMP. dTTP + H2O <=> dTMP + Diphosphate (R11323, EC 3.6.1.9, 3.6.1.-). Catalysed by nucleoside triphosphate diphosphatase: mazG; nucleoside triphosphate pyrophosphatase: maf.
  3-Hydroxypimeloyl-CoA <=> 3-Oxopimeloyl-CoA. 3-Hydroxypimeloyl-CoA + NAD+ <=> 3-Oxopimeloyl-CoA + NADH + H+ (R05305, EC 1.1.1.35). Catalysed by 3-hydroxyacyl-CoA dehydrogenase / enoyl-CoA hydratase / 3-hydroxybutyryl-CoA epimerase: HW988_10475.
  3-Oxopimeloyl-CoA <=> Glutaryl-CoA. 3-Oxopimeloyl-CoA + CoA <=> Glutaryl-CoA + Acetyl-CoA (R05586, EC 2.3.1.16). Catalysed by acetyl-CoA acyltransferase: HW988_10480.
  Biotin <=> Biotinyl-5'-AMP. ATP + Biotin <=> Diphosphate + Biotinyl-5'-AMP (R01074, EC 6.3.4.15). Catalysed by BirA family transcriptional regulator, biotin operon repressor / biotin---[acetyl-CoA-carboxylase] ligase: HW988_05530.
  Biotinyl-5'-AMP <=> Holo-[carboxylase]. Biotinyl-5'-AMP + Apo-[carboxylase] <=> AMP + Holo-[carboxylase] (R05145, EC 6.3.4.15). Catalysed by BirA family transcriptional regulator, biotin operon repressor / biotin---[acetyl-CoA-carboxylase] ligase: HW988_05530.
  HCO3- <=> CO2. HCO3- + H+ <=> CO2 + H2O (R10092, EC 4.2.1.1). Catalysed by carbonic anhydrase: HW988_06650, HW988_08815, HW988_11145.
  Starch <=> Dextrin. Starch <=> Dextrin + Maltose (R02112, EC 3.2.1.1). Catalysed by alpha-amylase: HW988_15675.
  Maltodextrin <=> Maltose. Maltodextrin + H2O <=> Maltose (R11262, EC 3.2.1.1). Catalysed by alpha-amylase: HW988_15675.
  Maltose <=> D-Glucose. Maltose + H2O <=> 2 D-Glucose (R00028, EC 3.2.1.20). Catalysed by alpha-glucosidase: HW988_04205.
  Tetrahydrobiopterin <=> 4a-Hydroxytetrahydrobiopterin. L-Phenylalanine + Tetrahydrobiopterin + Oxygen <=> L-Tyrosine + 4a-Hydroxytetrahydrobiopterin (R07211, EC 1.14.16.1). Catalysed by phenylalanine-4-hydroxylase: HW988_17265.
  4a-Hydroxytetrahydrobiopterin <=> Dihydrobiopterin. 4a-Hydroxytetrahydrobiopterin <=> Dihydrobiopterin + H2O (R04734, EC 4.2.1.96). Catalysed by 4a-hydroxytetrahydrobiopterin dehydratase: HW988_14960.
  Tetrahydrobiopterin <=> 7,8-Dihydrobiopterin. Tetrahydrobiopterin + NADP+ <=> 7,8-Dihydrobiopterin + NADPH + H+ (R11765, EC 1.5.1.3). Catalysed by dihydrofolate reductase: HW988_03120.
  S-(Hydroxymethyl)glutathione <=> S-Formylglutathione. S-(Hydroxymethyl)glutathione + NAD+ <=> S-Formylglutathione + NADH + H+ (R06983, EC 1.1.1.284). Catalysed by S-(hydroxymethyl)glutathione dehydrogenase / alcohol dehydrogenase: HW988_18205.
  S-Formylglutathione <=> Formate. S-Formylglutathione + H2O <=> Formate + Glutathione (R00527, EC 3.1.2.12). Catalysed by S-formylglutathione hydrolase: fghA (HW988_18210).
  Propanoate <=> Propanoyl-CoA. ATP + Propanoate + CoA <=> AMP + Diphosphate + Propanoyl-CoA (R00925, EC 6.2.1.1). Catalysed by acetyl-CoA synthetase: HW988_02360, acs.
  D-Tagatose 6-phosphate <=> D-Tagatose 1,6-bisphosphate. D-Tagatose 6-phosphate + ATP <=> D-Tagatose 1,6-bisphosphate + ADP (R03236, EC 2.7.1.11). Catalysed by 6-phosphofructokinase 1: pfkA.
  D-Tagatose 6-phosphate <=> D-Tagatose 1,6-bisphosphate. CTP + D-Tagatose 6-phosphate <=> CDP + D-Tagatose 1,6-bisphosphate (R03237, EC 2.7.1.11). Catalysed by 6-phosphofructokinase 1: pfkA.
  D-Tagatose 6-phosphate <=> D-Tagatose 1,6-bisphosphate. UTP + D-Tagatose 6-phosphate <=> UDP + D-Tagatose 1,6-bisphosphate (R03238, EC 2.7.1.11). Catalysed by 6-phosphofructokinase 1: pfkA.
  D-Tagatose 6-phosphate <=> D-Tagatose 1,6-bisphosphate. ITP + D-Tagatose 6-phosphate <=> IDP + D-Tagatose 1,6-bisphosphate (R03239, EC 2.7.1.11). Catalysed by 6-phosphofructokinase 1: pfkA.
  myo-Inositol 4-phosphate <=> myo-Inositol. myo-Inositol 4-phosphate + H2O <=> myo-Inositol + Orthophosphate (R01186, EC 3.1.3.25). Catalysed by myo-inositol-1(or 4)-monophosphatase: HW988_16495.
  4-Aminobutyraldehyde <=> 4-Aminobutanoate. 4-Aminobutyraldehyde + NADP+ + H2O <=> 4-Aminobutanoate + NADPH + H+ (R01986, EC 1.2.1.3). Catalysed by aldehyde dehydrogenase (NAD+): HW988_11275.
  4-Aminobutyraldehyde <=> 4-Aminobutanoate. 4-Aminobutyraldehyde + NAD+ + H2O <=> 4-Aminobutanoate + NADH + H+ (R02549, EC 1.2.1.3). Catalysed by aldehyde dehydrogenase (NAD+): HW988_11275.
  3,4-Dihydroxymandelaldehyde <=> 3,4-Dihydroxyphenylethyleneglycol. 3,4-Dihydroxyphenylethyleneglycol + NAD+ <=> 3,4-Dihydroxymandelaldehyde + NADH + H+ (R04880, EC 1.1.1.1). Catalysed by S-(hydroxymethyl)glutathione dehydrogenase / alcohol dehydrogenase: HW988_18205.
  N-Methylhydantoin <=> N-Carbamoylsarcosine. ATP + N-Methylhydantoin + 2 H2O <=> ADP + Orthophosphate + N-Carbamoylsarcosine (R03187, EC 3.5.2.14). Catalysed by N-methylhydantoinase B: HW988_14015.
  L-Glutamate 5-semialdehyde <=> L-Glutamate. L-Glutamate 5-semialdehyde + NAD+ + H2O <=> L-Glutamate + NADH + H+ (R00245, EC 1.2.1.88). Catalysed by RHH-type transcriptional regulator, proline utilization regulon repressor / proline dehydrogenase / delta 1-pyrroline-5-carboxylate dehydrogenase: pruA.
  sn-Glycerol 3-phosphate <=> Glycerol. ATP + Glycerol <=> ADP + sn-Glycerol 3-phosphate (R00847, EC 2.7.1.30). Catalysed by glycerol kinase: glpK (HW988_05810).
  sn-Glycerol 3-phosphate <=> Glycerone phosphate. sn-Glycerol 3-phosphate + FAD <=> Glycerone phosphate + FADH2 (R00848, EC 1.1.5.3). Catalysed by glycerol-3-phosphate dehydrogenase: HW988_00960.
  CDP-diacylglycerol <=> Phosphatidylglycerophosphate. CDP-diacylglycerol + sn-Glycerol 3-phosphate <=> CMP + Phosphatidylglycerophosphate (R01801, EC 2.7.8.5). Catalysed by CDP-diacylglycerol---glycerol-3-phosphate 3-phosphatidyltransferase: pgsA (HW988_10070).
  Phosphatidylglycerophosphate <=> Phosphatidylglycerol. Phosphatidylglycerophosphate + H2O <=> Phosphatidylglycerol + Orthophosphate (R02029, EC 3.1.3.27). Catalysed by phosphatidylglycerophosphatase A: HW988_02370.
  Cardiolipin <=> Phosphatidylglycerol. 2 Phosphatidylglycerol <=> Cardiolipin + Glycerol (R07390, EC 2.7.8.-). Catalysed by cardiolipin synthase A/B: HW988_05730, HW988_11820.
  Cardiolipin <=> Phosphatidylglycerol. Phosphatidylglycerol + Phosphatidylethanolamine <=> Cardiolipin + Ethanolamine (R11062, EC 2.7.8.-). Catalysed by cardiolipin synthase C: HW988_13875, HW988_18260.
  D-Glucose 6-phosphate <=> D-Fructose 6-phosphate (R00771, EC 5.3.1.9). Catalysed by glucose-6-phosphate isomerase: HW988_15690.
  Cys-Gly <=> Glycine + L-Cysteine. Cys-Gly + H2O <=> L-Cysteine + Glycine (R00899, EC 3.4.11.1, 3.4.11.2). Catalysed by leucyl aminopeptidase: HW988_12605, HW988_18255; aminopeptidase N: pepN (HW988_12450).
  Glutathione <=> R-S-Glutathione. RX + Glutathione <=> Halide + R-S-Glutathione (R03522, EC 2.5.1.18). Catalysed by glutathione S-transferase: HW988_06135, gstA (HW988_10955).
  R-S-Cysteinylglycine <=> S-Substituted L-cysteine. R-S-Cysteinylglycine + H2O <=> S-Substituted L-cysteine + Glycine (R04951, EC 3.4.11.1, 3.4.11.2). Catalysed by leucyl aminopeptidase: HW988_12605, HW988_18255; aminopeptidase N: pepN.
  Glutathione disulfide <=> Glutathione. Hydrogen peroxide + 2 Glutathione <=> Glutathione disulfide + 2 H2O (R00274, EC 1.11.1.9). Catalysed by glutathione peroxidase: HW988_02420, HW988_06540, HW988_09925.
  Nitroalkane <=> Nitrite. Ethylnitronate + Oxygen + Reduced FMN <=> Acetaldehyde + Nitrite + FMN + H2O (R00025, EC 1.13.12.16). Catalysed by nitronate monooxygenase: HW988_01530, HW988_10825.
  Peptide <=> L-Proline. Peptide + H2O <=> L-Proline + Peptide (R00135, EC 3.4.11.5). Catalysed by proline iminopeptidase: pip (HW988_17065).
  L-Asparagine <=> L-Aspartate. L-Asparagine + H2O <=> L-Aspartate + Ammonia (R00485, EC 3.5.1.1). Catalysed by L-asparaginase: HW988_06945, HW988_14835.
  ITP <=> IMP. ITP + H2O <=> IMP + Diphosphate (R00720, EC 3.6.1.66). Catalysed by XTP/dITP diphosphohydrolase: rdgB; nucleoside triphosphate diphosphatase: mazG.
  ITP <=> IDP. ATP + IDP <=> ADP + ITP (R00722, EC 2.7.4.6). Catalysed by nucleoside-diphosphate kinase: ndk.
  Ethanol <=> Acetaldehyde. Ethanol + NADP+ <=> Acetaldehyde + NADPH + H+ (R00746, EC 1.1.1.2). Catalysed by alcohol dehydrogenase (NADP+): HW988_01265, HW988_04965.
  Ethanol <=> Acetaldehyde. Ethanol + NAD+ <=> Acetaldehyde + NADH + H+ (R00754, EC 1.1.1.1). Catalysed by S-(hydroxymethyl)glutathione dehydrogenase / alcohol dehydrogenase: HW988_18205.
  P1,P4-Bis(5'-uridyl) tetraphosphate <=> UTP. P1,P4-Bis(5'-uridyl) tetraphosphate + H2O <=> UTP + UMP (R00969, EC 3.6.1.17). Catalysed by bis(5'-nucleosidyl)-tetraphosphatase: HW988_11790.
  Dolichyl phosphate D-mannose <=> GDP-mannose + Dolichyl phosphate. GDP-mannose + Dolichyl phosphate <=> GDP + Dolichyl phosphate D-mannose (R01009, EC 2.4.1.83). Catalysed by dolichol-phosphate mannosyltransferase: HW988_07655.
  ADP-ribose <=> D-Ribose 5-phosphate. ADP-ribose + H2O <=> AMP + D-Ribose 5-phosphate (R01054, EC 3.6.1.13, 3.6.1.-). Catalysed by ADP-ribose diphosphatase: HW988_03310.
  P1,P4-Bis(5'-guanosyl) tetraphosphate <=> GTP. P1,P4-Bis(5'-guanosyl) tetraphosphate + H2O <=> GTP + GMP (R01232, EC 3.6.1.17). Catalysed by bis(5'-nucleosidyl)-tetraphosphatase: HW988_11790.
  Cob(I)alamin <=> Cobamide coenzyme. ATP + Cob(I)alamin <=> Triphosphate + Cobamide coenzyme (R01492, EC 2.5.1.17). Catalysed by cob(I)alamin adenosyltransferase: HW988_07885.
  Pyridoxal <=> Pyridoxamine. Pyridoxamine + H2O + Oxygen <=> Pyridoxal + Ammonia + Hydrogen peroxide (R01710, EC 1.4.3.5). Catalysed by pyridoxamine 5'-phosphate oxidase: pdxH.
  Pyridoxal <=> Pyridoxine. Pyridoxine + Oxygen <=> Pyridoxal + Hydrogen peroxide (R01711, EC 1.4.3.5). Catalysed by pyridoxamine 5'-phosphate oxidase: pdxH.
  (R)-S-Lactoylglutathione <=> (R)-Lactate. (R)-S-Lactoylglutathione + H2O <=> Glutathione + (R)-Lactate (R01736, EC 3.1.2.6). Catalysed by hydroxyacylglutathione hydrolase: gloB (HW988_11095).
  Imidazole-4-acetaldehyde <=> Imidazole-4-acetate. Imidazole-4-acetaldehyde + NAD+ + H2O <=> Imidazole-4-acetate + NADH + H+ (R04065, EC 1.2.1.3). Catalysed by aldehyde dehydrogenase (NAD+): HW988_11275.
  Nicotinamide-beta-riboside <=> Nicotinamide. Nicotinamide-beta-riboside + Orthophosphate <=> Nicotinamide + alpha-D-Ribose 1-phosphate (R02294, EC 2.4.2.1). Catalysed by purine-nucleoside phosphorylase: HW988_18775.
  Nicotinamide D-ribonucleotide <=> NAD+. NAD+ + H2O <=> AMP + Nicotinamide D-ribonucleotide (R00103, EC 3.6.1.9). Catalysed by nucleoside triphosphate diphosphatase: mazG.
  Nicotinamide D-ribonucleotide <=> NAD+. ATP + Nicotinamide D-ribonucleotide <=> Diphosphate + NAD+ (R00137, EC 2.7.7.18). Catalysed by nicotinate-nucleotide adenylyltransferase: nadD.
  Nicotinamide D-ribonucleotide <=> Nicotinate D-ribonucleotide. Nicotinamide D-ribonucleotide + H2O <=> Nicotinate D-ribonucleotide + Ammonia (R02322, EC 3.5.1.42). Catalysed by nicotinamide-nucleotide amidase: HW988_02375.
  Deoxycytidine <=> Deoxyuridine. Deoxycytidine + H2O <=> Deoxyuridine + Ammonia (R02485, EC 3.5.4.5). Catalysed by cytidine deaminase: cdd.
  Deoxyuridine <=> dUMP. ATP + Deoxyuridine <=> ADP + dUMP (R02099, EC 2.7.1.21). Catalysed by thymidine kinase: HW988_16845.
  Deoxyuridine <=> Uracil. Deoxyuridine + Orthophosphate <=> Uracil + 2-Deoxy-D-ribose 1-phosphate (R02484, EC 2.4.2.2, 2.4.2.1). Catalysed by pyrimidine-nucleoside phosphorylase: HW988_18770; purine-nucleoside phosphorylase: HW988_18775.
  (R)-S-Lactoylglutathione <=> Methylglyoxal. (R)-S-Lactoylglutathione <=> Glutathione + Methylglyoxal (R02530, EC 4.4.1.5). Catalysed by lactoylglutathione lyase: gloA (HW988_17045).
  beta-D-Fructose 6-phosphate <=> alpha-D-Glucose 6-phosphate. alpha-D-Glucose 6-phosphate <=> beta-D-Fructose 6-phosphate (R02740, EC 5.3.1.9). Catalysed by glucose-6-phosphate isomerase: HW988_15690.
  2-Deoxy-D-ribose 5-phosphate <=> D-Glyceraldehyde 3-phosphate. 2-Deoxy-D-ribose 5-phosphate <=> D-Glyceraldehyde 3-phosphate + Acetaldehyde (R01066, EC 4.1.2.4). Catalysed by deoxyribose-phosphate aldolase: deoC (HW988_18765).
  3-Oxoacyl-[acyl-carrier protein] <=> (3R)-3-Hydroxyacyl-[acyl-carrier protein]. (3R)-3-Hydroxyacyl-[acyl-carrier protein] + NADP+ <=> 3-Oxoacyl-[acyl-carrier protein] + NADPH + H+ (R02767, EC 1.1.1.100). Catalysed by 3-oxoacyl-[acyl-carrier protein] reductase: fabG, HW988_12565.
  UDP-N-acetylmuramoyl-L-alanine <=> UDP-N-acetylmuramoyl-L-alanyl-D-glutamate. ATP + UDP-N-acetylmuramoyl-L-alanine + D-Glutamate <=> ADP + Orthophosphate + UDP-N-acetylmuramoyl-L-alanyl-D-glutamate (R02783, EC 6.3.2.9). Catalysed by UDP-N-acetylmuramoylalanine--D-glutamate ligase: murD (HW988_00240), murD (HW988_03230).
  UDP-N-acetylmuramoyl-L-alanyl-gamma-D-glutamyl-L-lysine <=> UDPMurNAc(oyl-L-Ala-D-gamma-Glu-L-Lys-D-Ala-D-Ala). ATP + UDP-N-acetylmuramoyl-L-alanyl-gamma-D-glutamyl-L-lysine + D-Alanyl-D-alanine <=> ADP + Orthophosphate + UDPMurNAc(oyl-L-Ala-D-gamma-Glu-L-Lys-D-Ala-D-Ala) (R04573, EC 6.3.2.10). Catalysed by UDP-N-acetylmuramoyl-tripeptide--D-alanyl-D-alanine ligase: HW988_03205.
  UDPMurNAc(oyl-L-Ala-D-gamma-Glu-L-Lys-D-Ala-D-Ala) <=> MurAc(oyl-L-Ala-D-gamma-Glu-L-Lys-D-Ala-D-Ala)-diphospho-undecaprenol. UDPMurNAc(oyl-L-Ala-D-gamma-Glu-L-Lys-D-Ala-D-Ala) + di-trans,poly-cis-Undecaprenyl phosphate <=> UMP + MurAc(oyl-L-Ala-D-gamma-Glu-L-Lys-D-Ala-D-Ala)-diphospho-undecaprenol (R05629, EC 2.7.8.13). Catalysed by phospho-N-acetylmuramoyl-pentapeptide-transferase: HW988_03225.
  MurAc(oyl-L-Ala-D-gamma-Glu-L-Lys-D-Ala-D-Ala)-diphospho-undecaprenol <=> Undecaprenyl-diphospho-N-acetylmuramoyl-(N-acetylglucosamine)-L-alanyl-gamma-D-glutamyl-L-lysyl-D-alanyl-D-alanine. MurAc(oyl-L-Ala-D-gamma-Glu-L-Lys-D-Ala-D-Ala)-diphospho-undecaprenol + UDP-N-acetyl-alpha-D-glucosamine <=> Undecaprenyl-diphospho-N-acetylmuramoyl-(N-acetylglucosamine)-L-alanyl-gamma-D-glutamyl-L-lysyl-D-alanyl-D-alanine + UDP (R05662, EC 2.4.1.227). Catalysed by UDP-N-acetylglucosamine--N-acetylmuramyl-(pentapeptide) pyrophosphoryl-undecaprenol N-acetylglucosamine transferase: murG.
  P1,P4-Bis(5'-xanthosyl) tetraphosphate <=> XTP. P1,P4-Bis(5'-xanthosyl) tetraphosphate + H2O <=> XTP + Xanthosine 5'-phosphate (R02805, EC 3.6.1.17). Catalysed by bis(5'-nucleosidyl)-tetraphosphatase: HW988_11790.
  XTP <=> Xanthosine 5'-phosphate. XTP + H2O <=> Xanthosine 5'-phosphate + Diphosphate (R02720, EC 3.6.1.66). Catalysed by XTP/dITP diphosphohydrolase: rdgB.
  Pantetheine <=> Pantetheine 4'-phosphate. ATP + Pantetheine <=> ADP + Pantetheine 4'-phosphate (R02971, EC 2.7.1.33). Catalysed by type III pantothenate kinase: HW988_17355.
  UDP-N-acetylmuramoyl-L-alanine <=> UDP-N-acetylmuramate. ATP + UDP-N-acetylmuramate + L-Alanine <=> ADP + Orthophosphate + UDP-N-acetylmuramoyl-L-alanine (R03193, EC 6.3.2.8). Catalysed by UDP-N-acetylmuramate--alanine ligase: HW988_03250.
  4-Trimethylammoniobutanal <=> 4-Trimethylammoniobutanoate. 4-Trimethylammoniobutanal + NAD+ + H2O <=> 4-Trimethylammoniobutanoate + NADH + H+ (R03283, EC 1.2.1.3). Catalysed by aldehyde dehydrogenase (NAD+): HW988_11275.
  Carbamate <=> Carbamoyl phosphate. ATP + Carbamate <=> ADP + Carbamoyl phosphate (R01395, EC 6.3.5.5). Catalysed by carbamoyl-phosphate synthase large subunit: carB; carbamoyl-phosphate synthase small subunit: carA.
  D-Allose 6-phosphate <=> D-Allulose 6-phosphate (R09030, EC 5.3.1.6). Catalysed by ribose 5-phosphate isomerase B: HW988_09575.
  L-Selenocysteine <=> L-Alanine + Hydrogen selenide. L-Selenocysteine + Reduced acceptor <=> Hydrogen selenide + L-Alanine + Acceptor (R03599, EC 4.4.1.16). Catalysed by cysteine desulfurase / selenocysteine lyase: sufS (HW988_00870).
  Glutaminyl-tRNA <=> L-Glutamine. ATP + L-Glutamine + tRNA(Gln) <=> AMP + Diphosphate + Glutaminyl-tRNA (R03652, EC 6.1.1.18). Catalysed by glutaminyl-tRNA synthetase: HW988_12305.
  Phylloquinone <=> Phylloquinol. Phylloquinone + NADH + H+ <=> Phylloquinol + NAD+ (R03816, EC 1.6.5.2). Catalysed by NAD(P)H dehydrogenase (quinone): HW988_17760.
  Glutaminyl-tRNA <=> L-Glutamyl-tRNA(Gln). Glutaminyl-tRNA + L-Glutamate + Orthophosphate + ADP <=> L-Glutamyl-tRNA(Gln) + L-Glutamine + ATP + H2O (R03905, EC 6.3.5.7). Catalysed by aspartyl-tRNA(Asn)/glutamyl-tRNA(Gln) amidotransferase subunit A: gatA (HW988_00265); aspartyl-tRNA(Asn)/glutamyl-tRNA(Gln) amidotransferase subunit B: gatB (HW988_00270); aspartyl-tRNA(Asn)/glutamyl-tRNA(Gln) amidotransferase subunit C: gatC (HW988_00260).
  L-Glutamyl-tRNA(Gln) <=> L-Glutamate. ATP + L-Glutamate + tRNA(Gln) <=> AMP + Diphosphate + L-Glutamyl-tRNA(Gln) (R03651, EC 6.1.1.24). Catalysed by nondiscriminating glutamyl-tRNA synthetase: HW988_11540.
  3-Hydroxyisovaleryl-CoA <=> 3-Methylcrotonyl-CoA. 3-Hydroxyisovaleryl-CoA <=> 3-Methylcrotonyl-CoA + H2O (R04137, EC 4.2.1.17). Catalysed by 3-hydroxyacyl-CoA dehydrogenase / enoyl-CoA hydratase / 3-hydroxybutyryl-CoA epimerase: HW988_10475.
  (2S,3S)-3-Hydroxy-2-methylbutanoyl-CoA <=> 2-Methylacetoacetyl-CoA. (2S,3S)-3-Hydroxy-2-methylbutanoyl-CoA + NAD+ <=> 2-Methylacetoacetyl-CoA + NADH + H+ (R04203, EC 1.1.1.35). Catalysed by 3-hydroxyacyl-CoA dehydrogenase / enoyl-CoA hydratase / 3-hydroxybutyryl-CoA epimerase: HW988_10475.
  (2S,3S)-3-Hydroxy-2-methylbutanoyl-CoA <=> 2-Methylbut-2-enoyl-CoA. (2S,3S)-3-Hydroxy-2-methylbutanoyl-CoA <=> 2-Methylbut-2-enoyl-CoA + H2O (R04204, EC 4.2.1.17). Catalysed by 3-hydroxyacyl-CoA dehydrogenase / enoyl-CoA hydratase / 3-hydroxybutyryl-CoA epimerase: HW988_10475.
  5-Hydroxyindoleacetaldehyde <=> 5-Hydroxyindoleacetate. 5-Hydroxyindoleacetaldehyde + NAD+ + H2O <=> 5-Hydroxyindoleacetate + H+ + NADH (R04903, EC 1.2.1.3). Catalysed by aldehyde dehydrogenase (NAD+): HW988_11275.
  Se-Methyl-L-selenocysteine <=> Methaneselenol. Se-Methyl-L-selenocysteine + H2O <=> Pyruvate + Ammonia + Methaneselenol (R09366, EC 4.4.1.1). Catalysed by cystathionine gamma-lyase: HW988_18540.
  L-Selenomethionine <=> Methaneselenol. L-Selenomethionine + H2O <=> Methaneselenol + Ammonia + 2-Oxobutanoate (R04770, EC 4.4.1.1, 4.4.1.11). Catalysed by cystathionine gamma-lyase: HW988_18540; methionine-gamma-lyase: HW988_06875.
  L-Selenomethionine <=> Selenomethionyl-tRNA(Met). ATP + L-Selenomethionine + tRNA(Met) <=> AMP + Diphosphate + Selenomethionyl-tRNA(Met) (R04773, EC 6.1.1.10). Catalysed by methionyl-tRNA synthetase: metG (HW988_08810).
  trans-3-Chloroacrylic acid <=> trans-3-Chloroallyl aldehyde. trans-3-Chloroallyl aldehyde + H2O <=> trans-3-Chloroacrylic acid + 2 H+ (R05237, EC 1.2.1.3). Catalysed by aldehyde dehydrogenase (NAD+): HW988_11275.
  trans-3-Chloroallyl aldehyde <=> trans-3-Chloro-2-propene-1-ol. trans-3-Chloro-2-propene-1-ol + NAD+ <=> trans-3-Chloroallyl aldehyde + NADH + H+ (R05233, EC 1.1.1.1). Catalysed by S-(hydroxymethyl)glutathione dehydrogenase / alcohol dehydrogenase: HW988_18205.
  cis-3-Chloroacrylic acid <=> cis-3-Chloroallyl aldehyde. cis-3-Chloroallyl aldehyde + H2O <=> cis-3-Chloroacrylic acid + 2 H+ (R05238, EC 1.2.1.3). Catalysed by aldehyde dehydrogenase (NAD+): HW988_11275.
  cis-3-Chloroallyl aldehyde <=> cis-3-Chloro-2-propene-1-ol. cis-3-Chloro-2-propene-1-ol + NAD+ <=> cis-3-Chloroallyl aldehyde + NADH + H+ (R05234, EC 1.1.1.1). Catalysed by S-(hydroxymethyl)glutathione dehydrogenase / alcohol dehydrogenase: HW988_18205.
  Chloroacetic acid <=> Chloroacetaldehyde. Chloroacetaldehyde + NAD+ + H2O <=> Chloroacetic acid + NADH + H+ (R05286, EC 1.2.1.3). Catalysed by aldehyde dehydrogenase (NAD+): HW988_11275.
  cis-2-Chloro-4-carboxymethylenebut-2-en-1,4-olide <=> 2-Chloromaleylacetate. cis-2-Chloro-4-carboxymethylenebut-2-en-1,4-olide + H2O <=> 2-Chloromaleylacetate (R05511, EC 3.1.1.45). Catalysed by carboxymethylenebutenolidase: HW988_07445.
  L-Allothreonine <=> Glycine. L-Allothreonine <=> Glycine + Acetaldehyde (R06171, EC 4.1.2.48). Catalysed by threonine aldolase: HW988_10610.
  (R)-Lipoate <=> Lipoyl-AMP. ATP + (R)-Lipoate <=> Diphosphate + Lipoyl-AMP (R07770, EC 6.3.1.20). Catalysed by lipoate---protein ligase: HW988_06910.
  4-Fluoromuconolactone <=> 2-Maleylacetate. 4-Fluoromuconolactone + H2O <=> 2-Maleylacetate + Hydrofluoric acid (R08121, EC 3.1.1.45). Catalysed by carboxymethylenebutenolidase: HW988_07445.
  L-Allothreonine <=> L-2-Amino-3-oxobutanoic acid. L-Allothreonine + NADP+ <=> L-2-Amino-3-oxobutanoic acid + NADPH + H+ (R10851, EC 1.1.1.381). Catalysed by 3-hydroxy acid dehydrogenase / malonic semialdehyde reductase: HW988_06360.
  (S)-2-Aminobutanoate <=> 2-Oxobutanoate. (S)-2-Aminobutanoate + 2-Oxoglutarate <=> 2-Oxobutanoate + L-Glutamate (R10991, EC 2.6.1.42). Catalysed by branched-chain amino acid aminotransferase: HW988_17115.
  (S)-2-Aminobutanoate <=> gamma-L-Glutamyl-L-2-aminobutyrate. ATP + L-Glutamate + (S)-2-Aminobutanoate <=> ADP + Orthophosphate + gamma-L-Glutamyl-L-2-aminobutyrate (R10993, EC 6.3.2.2). Catalysed by glutamate---cysteine ligase: gshA.
  (R)-Lipoate <=> Enzyme N6-(lipoyl)lysine. ATP + (R)-Lipoate + [Lipoyl-carrier protein]-L-lysine <=> Protein N6-(lipoyl)lysine + AMP + Diphosphate (R11143, EC 6.3.1.20). Catalysed by lipoate---protein ligase: HW988_06910.
  H. pylori KDO2-lipid IVA <=> Stearoyl-KDO2-lipid IVA. Octadecanoyl-[acyl-carrier protein] + H. pylori KDO2-lipid IVA <=> Stearoyl-KDO2-lipid IVA + Acyl-carrier protein (R12193, EC 2.3.1.-). Catalysed by Kdo2-lipid IVA lauroyltransferase/acyltransferase: HW988_07360.
  (R)-Lipoate <=> Lipoylprotein. ATP + (R)-Lipoate + Glycine cleavage system H <=> Lipoylprotein + AMP + Diphosphate (R12433, EC 6.3.1.20). Catalysed by lipoate---protein ligase: HW988_06910.
  Dihydrolipoate <=> Dihydrolipoyl-AMP. ATP + Dihydrolipoate <=> Dihydrolipoyl-AMP + Diphosphate (R12434). Catalysed by lipoate---protein ligase: HW988_06910.
  Acyl-[acyl-carrier protein] + Malonyl-[acyl-carrier protein] <=> 3-Oxoacyl-[acyl-carrier protein] + CO2 + Acyl-carrier protein (R02768, EC 2.3.1.179). Catalysed by 3-oxoacyl-[acyl-carrier-protein] synthase II: fabF, HW988_13285.

Other genes on the map
  HW988_11360: c-type cytochrome [K00406]
  HW988_11355: cbb3-type cytochrome c oxidase subunit 3 [K00407]
  HW988_03755: fatty acid desaturase [K00507; EC 1.14.19.1]
  atpB (HW988_00045): F0F1 ATP synthase subunit A [K02108]
  HW988_19000: ATP synthase F0 subunit B [K02109]
  HW988_19005: ATP synthase F0 subunit B [K02109]
  HW988_00050: ATP synthase F0 subunit C [K02110]
  HW988_18990: F0F1 ATP synthase subunit alpha [K02111; EC 7.1.2.2, 7.2.2.1]
  atpD (HW988_18980): F0F1 ATP synthase subunit beta [K02112; EC 7.1.2.2, 7.2.2.1]
  atpH (HW988_18995): ATP synthase F1 subunit delta [K02113]
  atpC (HW988_18975): ATP synthase F1 subunit epsilon [K02114]
  atpG (HW988_18985): ATP synthase F1 subunit gamma [K02115]
  ctaD (HW988_01365): cytochrome c oxidase subunit I [K02274; EC 7.1.1.9]
  coxB (HW988_01360): cytochrome c oxidase subunit II [K02275; EC 7.1.1.9]
  HW988_01370: cytochrome c oxidase subunit 3 family protein [K02276; EC 7.1.1.9]
  HW988_01375: cytochrome C oxidase subunit IV family protein [K02277; EC 7.1.1.9]
  HW988_07385: glycosyltransferase family 9 protein [K02843; EC 2.4.99.24]
  HW988_03180: PASTA domain-containing protein [K03587; EC 3.4.16.4]
  HW988_00760: transglycosylase domain-containing protein [K03814; EC 2.4.99.28]
  mtgA (HW988_04575): monofunctional biosynthetic peptidoglycan transglycosylase [K03814; EC 2.4.99.28]
  HW988_03650: NAD(P)/FAD-dependent oxidoreductase [K03885; EC 1.6.5.9]
  HW988_17215: penicillin-binding protein [K05364]
  HW988_16575: PBP1A family penicillin-binding protein [K05365; EC 2.4.99.28, 3.4.16.4]
  HW988_18355: PBP1A family penicillin-binding protein [K05366; EC 2.4.99.28, 3.4.16.4]
  mrdA (HW988_12040): penicillin-binding protein 2 [K05515; EC 3.4.16.4]
  dacB (HW988_03085): D-alanyl-D-alanine carboxypeptidase/D-alanyl-D-alanine-endopeptidase [K07259; EC 3.4.16.4, 3.4.21.-]
  HW988_03340: D-alanyl-D-alanine carboxypeptidase family protein [K07260; EC 3.4.17.14]
  ccoN (HW988_11350): cytochrome-c oxidase, cbb3-type subunit I [K15862; EC 7.1.1.9]
  HW988_02695: DoxX family membrane protein [K16937; EC 1.8.5.2]

This pathway is Metabolic pathways - Bdellovibrio sp. KM01.
KEGG pathway bdk01100

Modules complete in this genome
  Cysteine biosynthesis, serine => cysteine (M00021)
  C10-C20 isoprenoid biosynthesis, bacteria (M00364)
  Adenine ribonucleotide biosynthesis, IMP => ADP,ATP (M00049)
  Guanine ribonucleotide biosynthesis, IMP => GDP,GTP (M00050)
  Pyrimidine ribonucleotide biosynthesis, UMP => UDP/UTP,CDP/CTP (M00052)
  Cytochrome c oxidase, cbb3-type (M00156)
  Deoxyribonucleotide biosynthesis, ADP/GDP/CDP/UDP => dATP/dGTP/dCTP/dUTP (M00053)
  beta-Oxidation, acyl-CoA synthesis (M00086)
  CMP-KDO biosynthesis, ribulose-5P => CMP-KDO (M00063)
  Cysteine biosynthesis, homocysteine + serine => cysteine (M00338)
  Histidine degradation, histidine => N-formiminoglutamate => glutamate (M00045)
  NADH:quinone oxidoreductase, prokaryotes (M00144)
  Citrate cycle, first carbon oxidation, oxaloacetate => 2-oxoglutarate (M00010)
  Citrate cycle, second carbon oxidation, 2-oxoglutarate => oxaloacetate (M00011)
  Glycolysis, core module involving three-carbon compounds (M00002)
  PRPP biosynthesis, ribose-5P => PRPP (M00005)
  NAD biosynthesis, aspartate => quinolinate => NAD (M00115)
  Pentose phosphate pathway, non-oxidative phase, fructose-6P => ribose-5P (M00007)
  Citrate cycle (TCA cycle, Krebs cycle) (M00009)
  Proline biosynthesis, glutamate => proline (M00015)
  Coenzyme A biosynthesis, pantothenate => CoA (M00120)
  Cytochrome c oxidase, prokaryotes (M00155)
  Glycine cleavage system (M00621)
  F-type ATPase, prokaryotes and chloroplasts (M00157)
  CAM (Crassulacean acid metabolism), dark (M00168)
  Pyruvate oxidation, pyruvate => acetyl-CoA (M00307)
  beta-Oxidation (M00087)
  Phosphatidylethanolamine (PE) biosynthesis, PA => PS => PE (M00093)
  CAM (Crassulacean acid metabolism), light (M00169)
  Pyrimidine deoxyribonucleotide biosynthesis, UDP => dTTP (M00938)
  Proline degradation, proline => glutamate (M00970)
  UDP-GlcNAc biosynthesis, prokaryotes, Fru-6P => UDP-GlcNAc (M00909)
  Aerobactin biosynthesis, lysine => aerobactin (M00918)
  UDP-MurNAc biosynthesis, Fru-6P => UDP-MurNAc (M00995)
  PreQ1 biosynthesis, GTP => 7-Aminomethyl-7-deazaguanine (M00988)
  Methylcitrate cycle (M00982)

Related pathways
  Glycolysis / Gluconeogenesis; Citrate cycle (TCA cycle); Pentose phosphate pathway; Pentose and glucuronate interconversions; Fructose and mannose metabolism; Galactose metabolism; Fatty acid biosynthesis; Fatty acid degradation; Ubiquinone and other terpenoid-quinone biosynthesis; Oxidative phosphorylation; Arginine biosynthesis; Purine metabolism; Pyrimidine metabolism; Alanine, aspartate and glutamate metabolism; Glycine, serine and threonine metabolism; Monobactam biosynthesis; Cysteine and methionine metabolism; Valine, leucine and isoleucine degradation; Valine, leucine and isoleucine biosynthesis; Lysine biosynthesis; Lysine degradation; Arginine and proline metabolism; Carbapenem biosynthesis; Histidine metabolism; Tyrosine metabolism; Phenylalanine metabolism; Chlorocyclohexane and chlorobenzene degradation; Benzoate degradation; Fluorobenzoate degradation; Tryptophan metabolism; Phenylalanine, tyrosine and tryptophan biosynthesis; Novobiocin biosynthesis; beta-Alanine metabolism; Selenocompound metabolism; Cyanoamino acid metabolism; D-Amino acid metabolism; Glutathione metabolism; Starch and sucrose metabolism; Amino sugar and nucleotide sugar metabolism; Streptomycin biosynthesis; Polyketide sugar unit biosynthesis; Acarbose and validamycin biosynthesis; Lipopolysaccharide biosynthesis; O-Antigen nucleotide sugar biosynthesis; Exopolysaccharide biosynthesis; Peptidoglycan biosynthesis; Teichoic acid biosynthesis; Glycerolipid metabolism; Inositol phosphate metabolism; Glycerophospholipid metabolism; alpha-Linolenic acid metabolism; Pyruvate metabolism; Toluene degradation; Chloroalkane and chloroalkene degradation; Naphthalene degradation; Glyoxylate and dicarboxylate metabolism; Nitrotoluene degradation; Propanoate metabolism; Styrene degradation; Butanoate metabolism; One carbon pool by folate; Methane metabolism; Carbon fixation by Calvin cycle; Other carbon fixation pathways; Thiamine metabolism; Riboflavin metabolism; Vitamin B6 metabolism; Nicotinate and nicotinamide metabolism; Pantothenate and CoA biosynthesis; Biotin metabolism; Lipoic acid metabolism; Folate biosynthesis; Porphyrin metabolism; Terpenoid backbone biosynthesis; Pinene, camphor and geraniol degradation; Nitrogen metabolism; Sulfur metabolism; Caprolactam degradation; Biosynthesis of various other secondary metabolites; Biosynthesis of unsaturated fatty acids
